methylerythritol phosphate pathway II in an organism or community that the file does not name
Subsystem of Generated by homology with MetaCyc database (JunGeng/Microbiota-D3), a genome-scale metabolic model of an organism or community that the file does not name. It holds 5 reactions and 6 genes.

1. 1-deoxy-D-xylulose-5-phosphate synthase;1-deoxy-D-xylulose 5-phosphate synthase;1-deoxyxylulose-5-phosphate synthase, EC 2.2.1.7
   D-glyceraldehyde 3-phosphate + H+ + pyruvate -> CO2 + 1-deoxy-D-xylulose 5-phosphate  (system)
   Genes: WP_003533688.1 or WP_117755070.1
   Rhea 12606; KEGG R05636

2. 1-deoxy-D-xylulose 5-phosphate reductoisomerase;1-deoxy-D-ribulose 5-phosphate reductoisomerase, EC 1.1.1.267
   2-C-methyl-D-erythritol 4-phosphate + NADP+ <-> 1-deoxy-D-xylulose 5-phosphate + NADPH + H+  (system)
   Genes: WP_044929089.1
   Rhea 13720; KEGG R05688

3. 2-C-methyl-D-erythritol 4-phosphate cytidylyltransferase;4-diphosphocytidyl-2C-methyl-D-erythritol synthase, EC 2.7.7.60
   2-C-methyl-D-erythritol 4-phosphate + CTP + H+ -> 4-(cytidine 5'-diphospho)-2-C-methyl-D-erythritol + diphosphate  (system)
   Genes: WP_003532728.1
   Rhea 13429; KEGG R05633

4. 4-(cytidine 5'-diphospho)-2-C-methyl-D-erythritol kinase;4-diphosphocytidyl-2-C-methyl-D-erythritol kinase, EC 2.7.1.148
   4-(cytidine 5'-diphospho)-2-C-methyl-D-erythritol + ATP -> 2-phospho-4-(cytidine 5'-diphospho)-2-C-methyl-D-erythritol + ADP + H+  (system)
   Genes: WP_003533118.1
   Rhea 18438; KEGG R05634

5. 2-C-methyl-D-erythritol 2,4-cyclodiphosphate synthase;2C-methyl-D-erythritol 2,4-cyclodiphosphate synthase, EC 4.6.1.12
   2-phospho-4-(cytidine 5'-diphospho)-2-C-methyl-D-erythritol -> 2-C-methyl-D-erythritol-2,4-cyclodiphosphate + CMP  (system)
   Genes: WP_003532729.1
   Rhea 23865; KEGG R05637